LPlantarum (Anna-cell/mimeco): pyrimidine deoxyribonucleotide phosphorylation
Organism: an organism or community that the file does not name
15 reactions and 2 genes.

1. ATP:2'-deoxy-5-hydroxymethylcytidine-5'-diphosphate phosphotransferase, EC 2.7.4.6
   ATP + 2'-Deoxy-5-hydroxymethylcytidine-5'-diphosphate <=> ADP + 2'-Deoxy-5-hydroxymethylcytidine-5'-triphosphate  (cytosol)

2. ATP:UDP phosphotransferase, EC 2.7.4.6
   ATP + UDP <=> ADP + UTP  (cytosol)

3. ATP:GDP phosphotransferase, EC 2.7.4.6
   ATP + GDP <=> ADP + GTP  (cytosol)

4. ATP:nucleoside-diphosphate phosphotransferase, EC 2.7.4.6
   ATP + NDP <=> ADP + NTP  (cytosol)

5. ATP:CDP phosphotransferase, EC 2.7.4.6
   ATP + CDP <=> ADP + CTP  (cytosol)

6. ATP:IDP phosphotransferase, EC 2.7.4.6
   ATP + IDP <=> ADP + ITP  (cytosol)

7. ATP:dADP phosphotransferase, EC 2.7.4.6
   ATP + dADP <=> ADP + dATP  (cytosol)

8. ATP:dGDP phosphotransferase, EC 2.7.4.6
   ATP + dGDP <=> ADP + dGTP  (cytosol)

9. ATP:dTMP phosphotransferase, EC 2.7.4.12, 2.7.4.13, 2.7.4.9
   H+ + ATP + dTMP <=> ADP + dTDP  (cytosol)
   Genes: WP_003643941.1

10. ATP:dTDP phosphotransferase, EC 2.7.4.6
   ATP + dTDP <=> ADP + TTP  (cytosol)

11. ATP:dUMP phosphotransferase, EC 2.7.4.12, 2.7.4.13, 2.7.4.9
   H+ + ATP + dUMP <=> ADP + dUDP  (cytosol)
   Genes: WP_003643941.1

12. ATP:dUDP phosphotransferase, EC 2.7.4.6
   ATP + dUDP <=> ADP + dUTP  (cytosol)

13. ATP:dCDP phosphotransferase, EC 2.7.4.6
   ATP + dCDP <=> ADP + dCTP  (cytosol)

14. ATP:dIDP phosphotransferase, EC 2.7.4.6
   ATP + dIDP <=> ADP + dITP  (cytosol)

15. ATP:deoxynucleoside-phosphate phosphotransferase, EC 2.7.4.25, 2.7.4.14, 2.7.4.13
   ATP + Deoxynucleoside phosphate <=> ADP + Deoxynucleoside diphosphate  (cytosol)
   Genes: WP_003640590.1

Genes: WP_003643941.1, WP_003640590.1